Gut microbiome atlas model msp_0946: Glycolysis / Gluconeogenesis
Organism: Collinsella intestinalis (metagenomic species pangenome msp_0946)
22 reactions.
The model file names no subsystems; reactions are grouped by the subsystem or pathway that their identifiers have in BiGG, VMH, KEGG or MetaCyc, so a group may be only a fragment of its pathway.

- ATP + Oxaloacetate + H+ → ADP + CO2 + Phosphoenolpyruvate in the cytosol. ATP:oxaloacetate carboxy-lyase (transphosphorylating) (EC 4.1.1.49), no gene assigned.
- ADP + Phosphoenolpyruvate → ATP + Pyruvate in the cytosol. ATP:pyruvate O2-phosphotransferase (EC 2.7.1.40), no gene assigned.
- Pyruvate + TPP + H+ → CO2 + 2-Hydroxyethyl-ThPP in the cytosol. pyruvate:thiamin diphosphate acetaldehydetransferase (EC 1.2.4.1, 2.2.1.6, 4.1.1.1), no gene assigned.
- NADH + Pyruvate + H+ → NAD + L-Lactate in the cytosol. (S)-Lactate:NAD+ oxidoreductase (EC 1.1.1.27), no gene assigned.
- CoA + Pyruvate + 2 Oxidizedferredoxin → CO2 + Acetyl-CoA + 2 H+ + 2 Reducedferredoxin in the cytosol. pyruvate:ferredoxin 2-oxidoreductase (CoA-acetylating) (EC 1.2.7.1), no gene assigned.
- 2-Phospho-D-glycerate ⇌ H2O + Phosphoenolpyruvate in the cytosol. 2-Phospho-D-glycerate hydro-lyase (EC 4.2.1.11), no gene assigned.
- NAD + Ethanol ⇌ NADH + H+ + Acetaldehyde in the cytosol. Ethanol:NAD+ oxidoreductase (EC 1.1.1.1, 1.1.1.71), no gene assigned.
- H2O + NAD + Acetaldehyde → NADH + Acetate + 2 H+ in the cytosol. Acetaldehyde:NAD+ oxidoreductase (EC 1.2.1.3, 1.2.1.5), no gene assigned.
- Glucose-1-phosphate ⇌ D-glucose-6-phosphate in the cytosol. alpha-D-Glucose 1-phosphate 1,6-phosphomutase (EC 5.4.2.2, 5.4.2.5), no gene assigned.
- D-glucose-6-phosphate ⇌ beta-D-Glucose 6-phosphate in the cytosol. alpha-D-Glucose 6-phosphate ketol-isomerase (EC 5.1.3.15, 5.3.1.9), no gene assigned.
- beta-D-Glucose 6-phosphate ⇌ D-fructose-6-phosphate in the cytosol. beta-D-Glucose 6-phosphate ketol-isomerase (EC 5.3.1.9), no gene assigned.
- Glyceraldehyde3-phosphate ⇌ Glycerone-phosphate in the cytosol. D-Glyceraldehyde-3-phosphate ketol-isomerase (EC 5.3.1.1), no gene assigned.
- NAD + Phosphate + Glyceraldehyde3-phosphate ⇌ NADH + 1,3-Bisphospho-D-glycerate in the cytosol. D-Glyceraldehyde-3-phosphate:NAD+ oxidoreductase(phosphorylating) (EC 1.2.1.12, 1.2.1.13, 1.2.1.59), no gene assigned.
- ADP + 1,3-Bisphospho-D-glycerate → ATP + H+ + 3-Phosphoglycerate in the cytosol. ATP:3-phospho-D-glycerate 1-phosphotransferase (EC 2.7.2.3), no gene assigned.
- 2-Phospho-D-glycerate ⇌ 3-Phosphoglycerate in the cytosol. 2-Phospho-D-glycerate 2,3-phosphomutase (EC 5.4.2.1, 5.4.2.4), no gene assigned.
- D-Glucose ⇌ beta-D-Glucose in the cytosol. alpha-D-Glucose 1-epimerase (EC 5.1.3.3), no gene assigned.
- ATP + beta-D-Glucose → ADP + beta-D-Glucose 6-phosphate in the cytosol. ATP:D-glucose 6-phosphotransferase (EC 2.7.1.1, 2.7.1.2), no gene assigned.
- D-Glucose + H+ + Protein N-pros-phosphohistidine → D-glucose-6-phosphate + Protein histidine in the cytosol. Protein-N(pai)-phosphohistidine:sugar N(pai)-phosphotransferase (EC 2.7.1.69), no gene assigned.
- H+ + Salicin + Protein N-pros-phosphohistidine → Salicin-6P + Protein histidine in the cytosol. Protein-N(pai)-phosphohistidine:sugar N(pai)-phosphotransferase (EC 2.7.1.69), no gene assigned.
- H2O + Salicin-6P → beta-D-Glucose 6-phosphate + Saligenin in the cytosol. Salicin 6-phosphate glucohydrolase (EC 3.2.1.86), no gene assigned.
- H+ + Ursin + Protein N-pros-phosphohistidine → Arbutin-6P + Protein histidine in the cytosol. Protein-N(pai)-phosphohistidine:sugar N(pai)-phosphotransferase (EC 2.7.1.69), no gene assigned.
- H2O + Arbutin-6P → Quinol + beta-D-Glucose 6-phosphate in the cytosol. Arbutin 6-phosphate glucohydrolase (EC 3.2.1.86), no gene assigned.